One subsystem of Alcanivorax-pacificus (paromita98/RECONSTRUCTION-OF-GENOME-SCALE-METABOLIC-MODEL), a genome-scale metabolic model of Isoalcanivorax pacificus: 5 reactions and 4 genes.

1. 4-Oxalocrotonate carboxy-lyase, EC 4.1.1.77
   H+ + 4-Oxalocrotonate => CO2 + Oxopent-4-enoate  (cytosol)
   Genes: NZ_CP004387_1_1560588_1561370
   KEGG R02602; MetaNetX MNXR95044

2. 2-Hydroxymuconate semialdehyde:NAD+ 6-oxidoreductase, EC 1.2.1.85
   H2O + NAD + 2-Hydroxymuconic semialdehyde <=> 2 H+ + NADH + 2-Hydroxymuconate  (cytosol)
   Genes: NZ_CP004387_1_1556280_1557737 or NZ_CP004387_1_1605592_1607118 or NZ_CP004387_1_773321_771885
   MetaNetX MNXR100669

3. 4-oxalocrotonate tautomerase, EC 5.3.2.6
   2-Hydroxymuconate => (2Z)-5-oxohex-2-enedioate  (cytosol)

4. 4-oxalocrotonate carboxy-lyase, EC 4.1.1.77
   H+ + (2Z)-5-oxohex-2-enedioate => CO2 + 2-keto-4-pentenoate  (cytosol)
   Genes: NZ_CP004387_1_1560588_1561370

5. 2-Oxo-5-methyl-cis-muconate carboxy-lyase, EC 4.1.1.77
   H+ + 2-Oxo-5-methyl-cis-muconate => CO2 + 2-Hydroxy-cis-hex-2,4-dienoate  (cytosol)
   Genes: NZ_CP004387_1_1560588_1561370
   MetaNetX MNXR95045

Subsystem: 4-amino-3-hydroxybenzoate degradation